Klebsiella pneumoniae MGH 78578 SEED model (ModelSEED/ProjectNotebooks): Sialic Acid Metabolism
Organism: Klebsiella pneumoniae subsp. pneumoniae MGH 78578
5 reactions and 4 genes.

1. Acetyl-CoA:D-glucosamine-1-phosphate N-acetyltransferase (rxn03638), EC 2.3.1.157
   Acetyl-CoA + D-Glucosamine1-phosphate → CoA + H+ + N-Acetyl-D-glucosamine1-phosphate  (cytosol)
   Genes: peg.4176

2. UTP:N-acetyl-alpha-D-glucosamine-1-phosphate uridylyltransferase (rxn00293), EC 2.7.7.23
   UTP + N-Acetyl-D-glucosamine1-phosphate ⇌ PPi + UDP-N-acetylglucosamine  (cytosol)
   Genes: peg.4176

3. UDP-N-acetyl-D-glucosamine 2-epimerase (rxn00297), EC 5.1.3.14
   UDP-N-acetylglucosamine ⇌ UDP-N-acetyl-D-mannosamine  (cytosol)
   Genes: peg.4323

4. N-Acetyl-D-glucosamine 6-phosphate 2-epimerase (rxn01506), EC 5.1.3.9
   N-Acetyl-D-glucosamine 6-phosphate ⇌ N-Acetylmannosamine 6-phosphate  (cytosol)
   Genes: peg.3670

5. D-Glucosamine 1-phosphate 1,6-phosphomutase (rxn01485), EC 5.4.2.10
   D-Glucosamine1-phosphate ⇌ D-Glucosamine phosphate  (cytosol)
   Genes: peg.3629

Genes: peg.4176, peg.3670, peg.4323, peg.3629